Transport, mitochondria in Komagataella phaffii GS115
Subsystem of modelPP_Amylase (edkerk/pcSecYeastSpecies), a genome-scale metabolic model of Komagataella phaffii GS115. It holds 3 reactions.
The model file names no subsystems; reactions are grouped by the subsystem or pathway that their identifiers have in BiGG, VMH, KEGG or MetaCyc, so a group may be only a fragment of its pathway.

1. 4-Methyl-2-oxopentanoate transport into mitochondria
   4-Methyl-2-oxopentanoate [cytoplasm] <=> 4-Methyl-2-oxopentanoate [mitochondrion]

2. 5,10-methenyltetrahydrofolate mitochondrial permease
   5,10-Methenyltetrahydrofolate [cytoplasm] => 5,10-Methenyltetrahydrofolate [mitochondrion] Closed in the default model.

3. Acetyl-CoA mitochondrial permease
   Acetyl-CoA [mitochondrion] => Acetyl-CoA [cytoplasm] Closed in the default model.